One subsystem of AGORA2 Escherichia coli DEC4E, a genome-scale metabolic model of Escherichia coli DEC4E, version 2.01: 9 reactions and 18 genes.

- Acetyl-CoA + L-glutamate => N-acetyl-L-glutamate(2-) + Coenzyme A + proton in the cytosol. N-acetylglutamate synthase (EC 2.3.1.1), encoded by 868153.3.3701_1.peg. MetaNetX MNXR30582.
- N(2)-acetyl-L-ornithine + Water <=> Acetate + Ornithine in the cytosol. Acetylornithine deacetylase, reversible (EC 3.5.1.14, 3.5.1.16), encoded by 868153.3.2125.peg or 868153.3.2410_10.peg or 868153.3.3535.peg or 868153.3.4295.peg. MetaNetX MNXR30607.
- L-arginine + Glycine <=> guanidinoacetic acid + Ornithine in the cytosol. Glycine Amidinotransferase, Cytosolic (EC 2.1.4.1), encoded by BC73_RS02630 or BC73_RS00675 or BC73_RS19670. MetaNetX MNXR100312.
- Carbamoyl phosphate + Ornithine <=> L-citrulline + proton + hydrogenphosphate in the cytosol. ornithine carbamoyltransferase (EC 2.1.3.3), encoded by 868153.3.5211_21.peg. MetaNetX MNXR51003.
- proton + Ornithine => Carbon dioxide + Putrescine in the cytosol. Ornithine Decarboxylase (EC 4.1.1.17), encoded by (BC73_RS07335 or WP_000839815.1 or BC73_RS20495 or WP_001292415.1) or (WP_001120698.1 or BC73_RS08020). Rhea 22967; KEGG R00670; MetaNetX MNXR102209.
- S-Adenosylmethioninamine + Putrescine => 5-Methylthioadenosine + proton + Spermidine in the cytosol. Spermidine Synthase (EC 2.5.1.16), encoded by BC73_RS00135. KEGG R01920; MetaNetX MNXR95860.
- 2-acetamido-5-oxopentanoate + Nicotinamide adenine dinucleotide phosphate + hydrogenphosphate <=> N-acetyl-L-gamma-glutamyl phosphate(3-) + proton + Nicotinamide adenine dinucleotide phosphate - reduced in the cytosol. N-acetyl-g-glutamyl-phosphate reductase (EC 1.2.1.38), encoded by 868153.3.4943.peg. MetaNetX MNXR571.
- L-Glutamate 5-semialdehyde => 1-Pyrroline-5-carboxylate + Water + proton in the cytosol. L-Glutamate 5-Semialdehyde Dehydratase (Spontaneous), no gene assigned. Rhea 28237; KEGG R03314; MetaNetX MNXR99897.
- L-glutamine + Pyruvate => 2-oxoglutaramate + L-alanine in the cytosol. L-Glutamine:Pyruvate Aminotransferase (EC 2.6.1.15), encoded by WP_000069223.1. KEGG R00576; MetaNetX MNXR105309.

Genes: 868153.3.3701_1.peg, 868153.3.2125.peg, 868153.3.2410_10.peg, 868153.3.3535.peg, 868153.3.4295.peg, 868153.3.4943.peg, BC73_RS02630, BC73_RS00675, BC73_RS19670, 868153.3.5211_21.peg, BC73_RS07335, WP_000839815.1, BC73_RS20495, WP_001292415.1, WP_001120698.1, BC73_RS08020, BC73_RS00135, WP_000069223.1

Subsystem: Urea cycle